# Cardiolipin Biosynthesis CL(i-12:0/i-12:0/19:0/24:0) (SMP0375963)

Organism: Homo sapiens
Category: Metabolite Pathway / Metabolic

## Description
Cardiolipin (CL) is an important component of the inner mitochondrial membrane where it constitutes about 20% of the total lipid composition. It is essential for the optimal function of numerous enzymes that are involved in mitochondrial energy metabolism (Wikipedia). Cardiolipin biosynthesis occurs mainly in the mitochondria, but there also exists an alternative synthesis route for CDP-diacylglycerol that takes place in the endoplasmic reticulum. This second route may supplement this pathway. All membrane-localized enzymes are coloured dark green in the image. First, dihydroxyacetone phosphate (or glycerone phosphate) from glycolysis is used by the cytosolic enzyme glycerol-3-phosphate dehydrogenase [NAD(+)] to synthesize sn-glycerol 3-phosphate. Second, the mitochondrial outer membrane enzyme glycerol-3-phosphate acyltransferase esterifies an acyl-group to the sn-1 position of sn-glycerol 3-phosphate to form 1-acyl-sn-glycerol 3-phosphate (lysophosphatidic acid or LPA). Third, the enzyme 1-acyl-sn-glycerol-3-phosphate acyltransferase converts LPA into phosphatidic acid (PA or 1,2-diacyl-sn-glycerol 3-phosphate) by esterifying an acyl-group to the sn-2 position of the glycerol backbone. PA is then transferred to the inner mitochondrial membrane to continue cardiolipin synthesis. Fourth, magnesium-dependent phosphatidate cytidylyltransferase catalyzes the conversion of PA into CDP-diacylglycerol. Fifth, CDP-diacylglycerol--glycerol-3-phosphate 3-phosphatidyltransferase synthesizes phosphatidylglycerophosphate (PGP). Sixth, phosphatidylglycerophosphatase and protein-tyrosine phosphatase dephosphorylates PGP to form phosphatidylglycerol (PG). Last, cardiolipin synthase catalyzes the synthesis of cardiolipin by transferring a phosphatidyl group from a second CDP-diacylglycerol to PG. It requires a divalent metal cation cofactor.

## Proteins
Glycerol-3-phosphate dehydrogenase [NAD(+)], cytoplasmic (GPD1, P21695); 1-Acyl-sn-glycerol-3-phosphate acyltransferase epsilon (AGPAT5, Q9NUQ2); Phosphatidate cytidylyltransferase 2 (CDS2, O95674); CDP-diacylglycerol--glycerol-3-phosphate 3-phosphatidyltransferase, mitochondrial (PGS1, Q32NB8); Phosphatidylglycerophosphatase and protein-tyrosine phosphatase 1 (PTPMT1, Q8WUK0); Cardiolipin synthase (CRLS1, Q9UJA2); Glycerol-3-phosphate acyltransferase

## Genes in the diagram
GPAM

## Metabolites
CDP-DG(i-12:0/i-12:0); Coenzyme A; Cytidine monophosphate; Cytidine triphosphate; Dihydroxyacetone phosphate; Glycerol 3-phosphate; Hydrogen Ion; Isododecanoyl-CoA; LysoPA(i-12:0/0:0); NAD; NADH; PA(i-12:0/i-12:0); PG(16:0/16:0); PGP(i-12:0/i-12:0); Phosphate; Pyrophosphate; Water

## Reactions among these elements
1. Dihydroxyacetone phosphate + NADH => Glycerol 3-phosphate + NAD; enzyme: Glycerol-3-phosphate dehydrogenase [NAD(+)], cytoplasmic (GPD1)
2. Isododecanoyl-CoA + Glycerol 3-phosphate => Coenzyme A + LysoPA(i-12:0/0:0); enzyme: Glycerol-3-phosphate acyltransferase (GPAM)
3. LysoPA(i-12:0/0:0) + Isododecanoyl-CoA => PA(i-12:0/i-12:0) + Coenzyme A; enzyme: 1-Acyl-sn-glycerol-3-phosphate acyltransferase epsilon (AGPAT5)
4. Cytidine triphosphate + PA(i-12:0/i-12:0) => Pyrophosphate + CDP-DG(i-12:0/i-12:0); enzyme: Phosphatidate cytidylyltransferase 2 (CDS2)
5. CDP-DG(i-12:0/i-12:0) + Glycerol 3-phosphate => PGP(i-12:0/i-12:0) + Cytidine monophosphate; enzyme: CDP-diacylglycerol--glycerol-3-phosphate 3-phosphatidyltransferase, mitochondrial (PGS1)

## References
PMID 16678169, PMID 21173190, PMID 22409430, PMID 18238778, PMID 16460752, PMID 24549054, PMID 7772607, PMID 14702039, PMID 17974005